Peptidoglycan biosynthesis in Lawsonia intracellularis (strain PHE/MN1-00)
Subsystem of Path2Models BMID000000141400, a genome-scale metabolic model of Lawsonia intracellularis (strain PHE/MN1-00). It holds 14 reactions and 19 genes.
The model assigns no subsystems; reactions are grouped by the KEGG pathway of their KEGG reaction, so a group may be only a fragment of its pathway. Arrows are two-way because the pipeline did not curate directions.

- H(+) + UDP-N-acetylmuramoyl-L-alanyl-D-glutamyl-6-carboxy-L-lysyl-D-alanyl-D-alanine + ADP + phosphate ⇌ UDP-N-acetylmuramoyl-L-alanyl-D-gamma-glutamyl-meso-2,6-diaminoheptanedioate(4-) + ATP + D-alanyl-D-alanine in the intracellular. UDP-N-acetylmuramoyl-L-alanyl-D-glutamyl-meso-2,6-diaminoheptanedioate:D-alanyl-D-alanine ligase(ADP-forming) (EC 6.3.2.10, 6.3.2.15), encoded by LI1100 or MetaCyc_GH6E_1143_MONOMER.
- H(+) + D-alanyl-D-alanine + ADP + phosphate ⇌ 2 D-alanine zwitterion + ATP in the intracellular. D-alanine:D-alanine ligase (ADP-forming) (EC 6.3.2.4), encoded by LI0682 or MetaCyc_GH6E_706_MONOMER.
- H(+) + ADP + UDP-N-acetyl-alpha-D-muramoyl-L-alanyl-gamma-D-glutamyl-L-lysyl-D-alanyl-D-alanine + phosphate ⇌ ATP + D-alanyl-D-alanine + UDP-N-acetylmuramoyl-L-alanyl-D-gamma-glutamyl-L-lysine(3-) in the intracellular. UDP-N-acetylmuramoyl-L-alanyl-D-glutamyl-L-lysine:alanyl-D-alanine ligase (ADP-forming) (EC 6.3.2.10), encoded by LI1100.
- H(+) + UDP-N-acetylmuramoyl-L-alanyl-D-gamma-glutamyl-meso-2,6-diaminoheptanedioate(4-) + ADP + phosphate ⇌ ATP + meso-2,6-diaminopimelic acid dizwitterion + UDP-N-acetylmuramoyl-L-alanyl-D-glutamate(4-) in the intracellular. UDP-N-acetylmuramoyl-L-alanyl-D-glutamate:(L)-meso-2,6-diaminoheptanedioate gamma-ligase (ADP-forming) (EC 6.3.2.13), encoded by LI1099 or MetaCyc_GH6E_1142_MONOMER.
- H(+) + ADP + phosphate + UDP-N-acetylmuramoyl-L-alanyl-D-glutamate(4-) ⇌ UDP-N-acetylmuramoyl-L-alaninate(3-) + ATP + D-glutamate in the intracellular. UDP-N-acetylmuramoyl-L-alanine:D-glutamate ligase(ADP-forming) (EC 6.3.2.9), encoded by LI1102 or MetaCyc_GH6E_1145_MONOMER.
- H(+) + UDP-N-acetylmuramoyl-L-alaninate(3-) + ADP + phosphate ⇌ ATP + L-alanine zwitterion + UDP-N-acetyl-alpha-D-muramate in the intracellular. UDP-N-acetylmuramate:L-alanine ligase (ADP-forming) (EC 6.3.2.8), encoded by LI1105 or MetaCyc_GH6E_1148_MONOMER.
- H(+) + NADH(2-) + UDP-N-acetyl-3-O-(1-carboxylatovinyl)-alpha-D-glucosamine ⇌ UDP-N-acetyl-alpha-D-muramate + NAD(+) in the intracellular. UDP-N-acetylmuramate:NADP+ oxidoreductase (EC 1.1.1.158), encoded by LI1106.
- H(+) + UDP-N-acetyl-3-O-(1-carboxylatovinyl)-alpha-D-glucosamine + NADPH ⇌ NADP(+) + UDP-N-acetyl-alpha-D-muramate in the intracellular. UDP-N-acetylmuramate:NADP+ oxidoreductase (EC 1.1.1.158), encoded by LI1106 or MetaCyc_GH6E_1149_MONOMER.
- H2O + Undecaprenyl diphosphate ⇌ H(+) + ditrans,octacis-undecaprenyl phosphate + phosphate in the intracellular. undecaprenyl-diphosphate phosphohydrolase (EC 3.6.1.27), encoded by LI0557.
- undecaprenyldiphosphonato-N-acetylmuramoyl-L-alanyl-D-gamma-glutamyl-L-lysyl-D-alanyl-D-alanine + UMP(2-) ⇌ UDP-N-acetyl-alpha-D-muramoyl-L-alanyl-gamma-D-glutamyl-L-lysyl-D-alanyl-D-alanine + ditrans,octacis-undecaprenyl phosphate in the intracellular. UDPMurAc(oyl-L-Ala-D-gamma-Glu-L-Lys-D-Ala-D-Ala):undecaprenyl-phosphate phospho-N-acetylmuramoyl-pentapeptide-transferase (EC 2.7.8.13), encoded by LI1101.
- UDP-N-acetylmuramoyl-L-alanyl-D-glutamyl-6-carboxy-L-lysyl-D-alanyl-D-alanine + ditrans,octacis-undecaprenyl phosphate ⇌ N-acetylmuramoyl-L-alanyl-D-glutamyl-meso-2,6-diaminopimelyl-D-alanyl-D-alanine-diphosphoundecaprenol + UMP(2-) in the intracellular. UDP-N-acetylmuramoyl-L-alanyl-gamma-D-glutamyl-meso-2,6-diaminopimeloyl-D-alanyl-D-alanine:undecaprenyl-phosphate phospho-N-acetylmuramoyl-pentapeptide-transferase (EC 2.7.8.13), encoded by LI1101 or MetaCyc_GH6E_1144_MONOMER.
- H(+) + N-acetylmuramoyl-L-alanyl-D-glutamyl-meso-2,6-diaminopimelyl-D-alanyl-D-alanine-diphosphoundecaprenyl-N-acetylglucosamine + UDP ⇌ N-acetylmuramoyl-L-alanyl-D-glutamyl-meso-2,6-diaminopimelyl-D-alanyl-D-alanine-diphosphoundecaprenol + UDP-N-acetyl-alpha-D-glucosamine(2-) in the intracellular. UDP-N-acetyl-D-glucosamine:undecaprenyl-diphospho-N-acetylmuramoyl-L-alanyl-gamma-D-glutamyl-meso-2,6-diaminopimeloyl-D-alanyl-D-alanine 4-beta-N-acetylglucosaminlytransferase (EC 2.4.1.227), encoded by LI1104 or MetaCyc_GH6E_1147_MONOMER.
- UDP-N-acetyl-alpha-D-glucosamine(2-) + phosphoenolpyruvate ⇌ UDP-N-acetyl-3-O-(1-carboxylatovinyl)-alpha-D-glucosamine + phosphate in the intracellular. Phosphoenolpyruvate:UDP-N-acetyl-D-glucosamine 1-carboxyvinyl-transferase (EC 2.5.1.7), encoded by LI0838 or MetaCyc_GH6E_867_MONOMER.
- H(+) + undecaprenyldiphosphonato-N-acetyl-(N-acetylglucosaminyl)muramoyl-L-alanyl-gamma-D-glutamyl-L-lysyl-D-alanyl-D-alanine + UDP ⇌ undecaprenyldiphosphonato-N-acetylmuramoyl-L-alanyl-D-gamma-glutamyl-L-lysyl-D-alanyl-D-alanine + UDP-N-acetyl-alpha-D-glucosamine(2-) in the intracellular. UDP-N-acetyl-D-glucosamine:N-acetyl-alpha-D-muramyl(oyl-L-Ala-gamma-D-Glu-L-Lys-D-Ala-D-Ala)-diphosphoundecaprenol 4-beta-N-acetylglucosaminlytransferase (EC 2.4.1.227), encoded by LI1104.

Genes: LI1100, MetaCyc_GH6E_1143_MONOMER, LI1099, MetaCyc_GH6E_1142_MONOMER, LI1105, MetaCyc_GH6E_1148_MONOMER, LI1102, MetaCyc_GH6E_1145_MONOMER, LI0682, MetaCyc_GH6E_706_MONOMER, LI0838, MetaCyc_GH6E_867_MONOMER, LI1106, MetaCyc_GH6E_1149_MONOMER, LI0557, LI1104, LI1101, MetaCyc_GH6E_1144_MONOMER, MetaCyc_GH6E_1147_MONOMER